# Cardiolipin Biosynthesis CL(12:0/i-14:0/a-17:0/i-22:0) (SMP0620650)

Organism: Rattus norvegicus
Category: Metabolite Pathway / Metabolic
Propagated by homology from SMP0193723

## Description
Cardiolipin (CL) is an important component of the inner mitochondrial membrane where it constitutes about 20% of the total lipid composition. It is essential for the optimal function of numerous enzymes that are involved in mitochondrial energy metabolism (Wikipedia). Cardiolipin biosynthesis occurs mainly in the mitochondria, but there also exists an alternative synthesis route for CDP-diacylglycerol that takes place in the endoplasmic reticulum. This second route may supplement this pathway. All membrane-localized enzymes are coloured dark green in the image. First, dihydroxyacetone phosphate (or glycerone phosphate) from glycolysis is used by the cytosolic enzyme glycerol-3-phosphate dehydrogenase [NAD(+)] to synthesize sn-glycerol 3-phosphate. Second, the mitochondrial outer membrane enzyme glycerol-3-phosphate acyltransferase esterifies an acyl-group to the sn-1 position of sn-glycerol 3-phosphate to form 1-acyl-sn-glycerol 3-phosphate (lysophosphatidic acid or LPA). Third, the enzyme 1-acyl-sn-glycerol-3-phosphate acyltransferase converts LPA into phosphatidic acid (PA or 1,2-diacyl-sn-glycerol 3-phosphate) by esterifying an acyl-group to the sn-2 position of the glycerol backbone. PA is then transferred to the inner mitochondrial membrane to continue cardiolipin synthesis. Fourth, magnesium-dependent phosphatidate cytidylyltransferase catalyzes the conversion of PA into CDP-diacylglycerol. Fifth, CDP-diacylglycerol--glycerol-3-phosphate 3-phosphatidyltransferase synthesizes phosphatidylglycerophosphate (PGP). Sixth, phosphatidylglycerophosphatase and protein-tyrosine phosphatase dephosphorylates PGP to form phosphatidylglycerol (PG). Last, cardiolipin synthase catalyzes the synthesis of cardiolipin by transferring a phosphatidyl group from a second CDP-diacylglycerol to PG. It requires a divalent metal cation cofactor.

## References
PMID 15057822, PMID 22673903, PMID 15489334, PMID 15632090